One subsystem of 1496.3129.PATRIC.KEGGprot.bhi (csbl/cdifficile_diet_interactions), a genome-scale metabolic model of an organism or community that the file does not name: 11 reactions and 5 genes.
The model file names no subsystems; reactions are grouped by the subsystem or pathway that their identifiers have in BiGG, VMH, KEGG or MetaCyc, so a group may be only a fragment of its pathway.
The model names genes by KEGG entries, such as bhy:BHWA1_00910. These are probably homologs, not this organism's own genes.

1. rxn07573, EC 1.1.1.-
   3-Oxostearoyl-CoA + NADPH + H+ ⇌ 3-Hydroxystearoyl-CoA + NADP  (cytosol)
   Genes: bhy:BHWA1_00910 or cdf:CD630_11820 or cdf:CD630_25770 or dwd:DSCW_59070

2. rxn11714, EC 3.1.2.2
   (5Z,8Z,11Z,14Z,17Z)-Icosapentaenoyl-CoA + H2O → Eicosapentaenoic acid + CoA + H+  (cytosol)
   Genes: rst:ATY39_10555

3. rxn11717, EC 3.1.2.2
   8,11,14-Icosatrienoyl-CoA + H2O → 8,11,14-Icosatrienoate + CoA + H+  (cytosol)
   Genes: rst:ATY39_10555

4. Arachidoyl-Coa Hydrolase, EC 3.1.2.2
   Icosanoyl-CoA + H2O → Arachidic acid + CoA + H+  (cytosol)
   Genes: rst:ATY39_10555

5. Oleoyl-CoA hydrolase, EC 3.1.2.-, 3.1.2.2
   Oleoyl-CoA + H2O → Oleate + CoA + H+  (cytosol)
   Genes: rst:ATY39_10555

6. rxn11713, EC 3.1.2.2
   alpha-Linolenoyl-CoA + H2O → Linolenate + CoA + H+  (cytosol)
   Genes: rst:ATY39_10555

7. Stearoyl-CoA hydrolase, EC 3.1.2.2
   strcoa + H2O → ocdca + CoA + H+  (cytosol)
   Genes: rst:ATY39_10555

8. rxn11715, EC 3.1.2.2
   (4Z,7Z,10Z,13Z,16Z,19Z)-Docosahexaenoyl-CoA + H2O → Docosahexaenoic acid + CoA + H+  (cytosol)
   Genes: rst:ATY39_10555

9. LINOLEOYL-RXN, EC 3.1.2.-, 3.1.2.2
   Linoleoyl-CoA + H2O → Linoleate + CoA + H+  (cytosol)
   Genes: rst:ATY39_10555

10. rxn11716, EC 3.1.2.2
   gamma-Linolenoyl-CoA + H2O → Gamolenic acid + CoA + H+  (cytosol)
   Genes: rst:ATY39_10555

11. R08183, EC 3.1.2.2
   Arachidonyl-CoA + H2O → Arachidonate + CoA + H+  (cytosol)
   Genes: rst:ATY39_10555

Subsystem: Biosynthesis of unsaturated fatty acids